One subsystem of AGORA2 Escherichia coli MS 21 1, a genome-scale metabolic model of Escherichia coli MS 21 1, version 2.01: 133 reactions and 15 genes.

1. 10-methyl-trans-undec-2-enoyl-ACPNAD+ oxidoreductase (A-specific), EC 1.3.1.9
   10-methyl-trans-undec-2-enoyl-ACP + H+ + NADH → 10-methyl-undecanoyl-ACP + NAD+  (cytosol)
   Genes: HMPREF9530_RS23050
   MetaNetX MNXR27722

2. 10-methyl-undecanoyl-ACPmalonyl-[acyl-carrier-protein] C-acyltransferase (decarboxylating), EC 2.3.1.41
   10-methyl-undecanoyl-ACP + H+ + Malonyl-[acyl-carrier protein] → 12-methyl-3-oxo-tridecanoyl-ACP + acyl carrier protein + CO2  (cytosol)
   Genes: HMPREF9530_RS09960 and HMPREF9530_RS09940
   MetaNetX MNXR47572

3. 12-methyl-3-oxo-tridecanoyl-ACPNADP+ oxidoreductase, EC 1.1.1.100
   12-methyl-3-oxo-tridecanoyl-ACP + H+ + NADPH ⇌ 12-methyl-3-hydroxy-tridecanoyl-ACP + NADP+  (cytosol)
   Genes: HMPREF9530_RS19130 or HMPREF9530_RS12845 or HMPREF9530_RS09950
   MetaNetX MNXR27700

4. Fatty-acyl-ACP synthase (n-C14:0ACP), reversed
   acyl carrier protein + CO2 + H2O + Myristoyl-ACP (n-C14:0ACP) + 2 NADP+ → Dodecanoyl-ACP (n-C12:0ACP) + 3 H+ + Malonyl-[acyl-carrier protein] + 2 NADPH  (cytosol)
   MetaNetX MNXR55397

5. 3-oxoacyl-[acyl-carrier-protein] synthase (n-C14:0), EC 2.3.1.41
   Dodecanoyl-ACP (n-C12:0ACP) + H+ + Malonyl-[acyl-carrier protein] → 3-Oxotetradecanoyl-[acyl-carrier protein] + acyl carrier protein + CO2  (cytosol)
   Genes: (HMPREF9530_RS09940 and HMPREF9530_RS09960) or HMPREF9530_RS16845
   MetaNetX MNXR81382

6. 3-oxoacyl-[acyl-carrier-protein] reductase (n-C14:0), EC 1.1.1.100
   3-Oxotetradecanoyl-[acyl-carrier protein] + H+ + NADPH ⇌ (R)-3-Hydroxytetradecanoyl-[acyl-carrier protein] + NADP+  (cytosol)
   Genes: HMPREF9530_RS09950 or HMPREF9530_RS12845 or HMPREF9530_RS19130
   MetaNetX MNXR68185

7. 3-hydroxyacyl-[acyl-carrier-protein] dehydratase (n-C14:0), EC 4.2.1.59
   (R)-3-Hydroxytetradecanoyl-[acyl-carrier protein] → H2O + trans-Tetradec-2-enoyl-[acyl-carrier protein]  (cytosol)
   MetaNetX MNXR68170

8. enoyl-[acyl-carrier-protein] reductase (NADH) (n-C14:0), EC 1.3.1.9
   H+ + NADH + trans-Tetradec-2-enoyl-[acyl-carrier protein] → Myristoyl-ACP (n-C14:0ACP) + NAD+  (cytosol)
   Genes: HMPREF9530_RS23050
   MetaNetX MNXR68773

9. 3-oxoacyl-[acyl-carrier-protein] synthase (n-C16:0), EC 2.3.1.41
   H+ + Malonyl-[acyl-carrier protein] + Myristoyl-ACP (n-C14:0ACP) → 3-Oxohexadecanoyl-[acyl-carrier protein] + acyl carrier protein + CO2  (cytosol)
   Genes: (HMPREF9530_RS09940 and HMPREF9530_RS09960) or HMPREF9530_RS16845
   MetaNetX MNXR81383

10. 3-oxoacyl-[acyl-carrier-protein] reductase (n-C16:0), EC 1.1.1.100
   3-Oxohexadecanoyl-[acyl-carrier protein] + H+ + NADPH ⇌ R-3-hydroxypalmitoyl-[acyl-carrier protein] + NADP+  (cytosol)
   Genes: HMPREF9530_RS12845 or HMPREF9530_RS09950 or HMPREF9530_RS19130
   MetaNetX MNXR68186

11. 3-hydroxyacyl-[acyl-carrier-protein] dehydratase (n-C16:0), EC 4.2.1.59
   R-3-hydroxypalmitoyl-[acyl-carrier protein] → H2O + trans-Hexadec-2-enoyl-[acyl-carrier protein]  (cytosol)
   MetaNetX MNXR68172

12. enoyl-[acyl-carrier-protein] reductase (NADH) (n-C16:0), EC 1.3.1.9
   H+ + NADH + trans-Hexadec-2-enoyl-[acyl-carrier protein] → NAD+ + Palmitoyl-ACP (n-C16:0ACP)  (cytosol)
   Genes: HMPREF9530_RS23050
   MetaNetX MNXR74372

13. 3-oxoacyl-[acyl-carrier-protein] synthase (n-C18:0), EC 2.3.1.41
   H+ + Malonyl-[acyl-carrier protein] + Palmitoyl-ACP (n-C16:0ACP) → 3-Oxooctadecanoyl-[acyl-carrier protein] + acyl carrier protein + CO2  (cytosol)
   Genes: HMPREF9530_RS09960 and HMPREF9530_RS09940
   MetaNetX MNXR79893

14. 3-oxoacyl-[acyl-carrier-protein] reductase (n-C18:0), EC 1.1.1.100
   3-Oxooctadecanoyl-[acyl-carrier protein] + H+ + NADPH ⇌ (R)-3-Hydroxyoctadecanoyl-[acyl-carrier protein] + NADP+  (cytosol)
   Genes: HMPREF9530_RS19130 or HMPREF9530_RS09950 or HMPREF9530_RS12845
   MetaNetX MNXR27735

15. 3-hydroxyacyl-[acyl-carrier-protein] dehydratase (n-C18:0), EC 4.2.1.59
   (R)-3-Hydroxyoctadecanoyl-[acyl-carrier protein] → H2O + trans-octadec-2-enoyl-[acyl-carrier protein]  (cytosol)
   MetaNetX MNXR27736

16. enoyl-[acyl-carrier-protein] reductase (NADH) (n-C18:0), EC 1.3.1.9
   H+ + NADH + trans-octadec-2-enoyl-[acyl-carrier protein] → NAD+ + Octadecanoyl-ACP (n-C18:0ACP)  (cytosol)
   Genes: HMPREF9530_RS23050
   MetaNetX MNXR27738

17. 3-oxoacyl-[acyl-carrier-protein] synthase (n-C10:0), EC 2.3.1.41
   H+ + Malonyl-[acyl-carrier protein] + Octanoyl-ACP (n-C8:0ACP) → 3-Oxodecanoyl-[acyl-carrier protein] + acyl carrier protein + CO2  (cytosol)
   Genes: (HMPREF9530_RS09940 and HMPREF9530_RS09960) or HMPREF9530_RS16845
   MetaNetX MNXR81380

18. 3-oxoacyl-[acyl-carrier-protein] reductase (n-C10:0), EC 1.1.1.100
   3-Oxodecanoyl-[acyl-carrier protein] + H+ + NADPH ⇌ (R)-3-Hydroxydecanoyl-[acyl-carrier protein] + NADP+  (cytosol)
   Genes: HMPREF9530_RS12845 or HMPREF9530_RS09950 or HMPREF9530_RS19130
   MetaNetX MNXR68183

19. 3-hydroxyacyl-[acyl-carrier-protein] dehydratase (n-C10:0), EC 4.2.1.59
   (R)-3-Hydroxydecanoyl-[acyl-carrier protein] → H2O + trans-Dec-2-enoyl-[acyl-carrier protein]  (cytosol)
   MetaNetX MNXR68167

20. enoyl-[acyl-carrier-protein] reductase (NADH) (n-C10:0), EC 1.3.1.9
   H+ + NADH + trans-Dec-2-enoyl-[acyl-carrier protein] → Decanoyl-ACP (n-C10:0ACP) + NAD+  (cytosol)
   Genes: HMPREF9530_RS23050
   MetaNetX MNXR68768

21. 3-oxoacyl-[acyl-carrier-protein] synthase (n-C12:0), EC 2.3.1.41
   Decanoyl-ACP (n-C10:0ACP) + H+ + Malonyl-[acyl-carrier protein] → 3-Oxododecanoyl-[acyl-carrier protein] + acyl carrier protein + CO2  (cytosol)
   Genes: (HMPREF9530_RS09940 and HMPREF9530_RS09960) or HMPREF9530_RS16845
   MetaNetX MNXR81381

22. 3-oxoacyl-[acyl-carrier-protein] reductase (n-C12:0), EC 1.1.1.100
   3-Oxododecanoyl-[acyl-carrier protein] + H+ + NADPH ⇌ (R)-3-Hydroxydodecanoyl-[acyl-carrier protein] + NADP+  (cytosol)
   Genes: HMPREF9530_RS19130 or HMPREF9530_RS09950 or HMPREF9530_RS12845
   MetaNetX MNXR68184

23. 3-hydroxyacyl-[acyl-carrier-protein] dehydratase (n-C12:0), EC 4.2.1.59
   (R)-3-Hydroxydodecanoyl-[acyl-carrier protein] → H2O + trans-Dodec-2-enoyl-[acyl-carrier protein]  (cytosol)
   MetaNetX MNXR68168

24. enoyl-[acyl-carrier-protein] reductase (NADH) (n-C12:0), EC 1.3.1.9
   H+ + NADH + trans-Dodec-2-enoyl-[acyl-carrier protein] → Dodecanoyl-ACP (n-C12:0ACP) + NAD+  (cytosol)
   Genes: HMPREF9530_RS23050
   MetaNetX MNXR68770

25. 10-methyl-dodecanoyl-ACPmalonyl-[acyl-carrier-protein] C-acyltransferase (decarboxylating), EC 2.3.1.41
   10-methyl-dodecanoyl-ACP + H+ + Malonyl-[acyl-carrier protein] → 12-methyl-3-oxo-tetra-decanoyl-ACP + acyl carrier protein + CO2  (cytosol)
   Genes: HMPREF9530_RS09960 and HMPREF9530_RS09940
   MetaNetX MNXR47558

26. 12-methyl-3-oxo-tetra-decanoyl-ACPNADP+ oxidoreductase, EC 1.1.1.100
   12-methyl-3-oxo-tetra-decanoyl-ACP + H+ + NADPH ⇌ 12-methyl-3-hydroxy-tetra-decanoyl-ACP + NADP+  (cytosol)
   Genes: HMPREF9530_RS19130 or HMPREF9530_RS12845 or HMPREF9530_RS09950
   MetaNetX MNXR27650

27. 12-methyl-3-hydroxy-tetra-decanoyl-ACP hydro-lyase, EC 4.2.1.59
   12-methyl-3-hydroxy-tetra-decanoyl-ACP → 12-methyl-trans-tetra-dec-2-enoyl-ACP + H2O  (cytosol)
   MetaNetX MNXR27651

28. 12-methyl-trans-tetra-dec-2-enoyl-ACPNAD+ oxidoreductase (A-specific), EC 1.3.1.9
   12-methyl-trans-tetra-dec-2-enoyl-ACP + H+ + NADH → 12-methyl-tetra-decanoyl-ACP + NAD+  (cytosol)
   Genes: HMPREF9530_RS23050
   MetaNetX MNXR27711

29. 12-methyl-tetra-decanoyl-ACPmalonyl-[acyl-carrier-protein] C-acyltransferase (decarboxylating), EC 2.3.1.41
   12-methyl-tetra-decanoyl-ACP + H+ + Malonyl-[acyl-carrier protein] → 14-methyl-3-oxo-hexa-decanoyl-ACP + acyl carrier protein + CO2  (cytosol)
   Genes: HMPREF9530_RS09960 and HMPREF9530_RS09940
   MetaNetX MNXR47559

30. 14-methyl-3-oxo-hexa-decanoyl-ACPNADP+ oxidoreductase, EC 1.1.1.100
   14-methyl-3-oxo-hexa-decanoyl-ACP + H+ + NADPH ⇌ 14-methyl-3-hydroxy-hexa-decanoyl-ACP + NADP+  (cytosol)
   Genes: HMPREF9530_RS19130 or HMPREF9530_RS09950 or HMPREF9530_RS12845
   MetaNetX MNXR27654

31. 14-methyl-3-hydroxy-hexa-decanoyl-ACP hydro-lyase, EC 4.2.1.59
   14-methyl-3-hydroxy-hexa-decanoyl-ACP → 14-methyl-trans-hexa-dec-2-enoyl-ACP + H2O  (cytosol)
   MetaNetX MNXR27655

32. 14-methyl-trans-hexa-dec-2-enoyl-ACPNAD+ oxidoreductase (A-specific), EC 1.3.1.9
   14-methyl-trans-hexa-dec-2-enoyl-ACP + H+ + NADH → 14-methyl-hexa-decanoyl-ACP + NAD+  (cytosol)
   Genes: HMPREF9530_RS23050
   MetaNetX MNXR27712

33. 11-methyl-dodecanoyl-ACPmalonyl-[acyl-carrier-protein] C-acyltransferase (decarboxylating), EC 2.3.1.41
   11-methyl-dodecanoyl-ACP + H+ + Malonyl-[acyl-carrier protein] → 13-methyl-3-oxo-tetra-decanoyl-ACP + acyl carrier protein + CO2  (cytosol)
   Genes: HMPREF9530_RS09940 and HMPREF9530_RS09960
   MetaNetX MNXR47565

34. 13-methyl-3-oxo-tetra-decanoyl-ACPNADP+ oxidoreductase, EC 1.1.1.100
   13-methyl-3-oxo-tetra-decanoyl-ACP + H+ + NADPH ⇌ 13-methyl-3-hydroxy-tetra-decanoyl-ACP + NADP+  (cytosol)
   Genes: HMPREF9530_RS19130 or HMPREF9530_RS09950 or HMPREF9530_RS12845
   MetaNetX MNXR27675

35. 13-methyl-3-hydroxy-tetra-decanoyl-ACP hydro-lyase, EC 4.2.1.59
   13-methyl-3-hydroxy-tetra-decanoyl-ACP → 13-methyl-trans-tetra-dec-2-enoyl-ACP + H2O  (cytosol)
   MetaNetX MNXR27676

36. 13-methyl-trans-tetra-dec-2-enoyl-ACPNAD+ oxidoreductase (A-specific), EC 1.3.1.9
   13-methyl-trans-tetra-dec-2-enoyl-ACP + H+ + NADH → 13-methyl-tetra-decanoyl-ACP + NAD+  (cytosol)
   Genes: HMPREF9530_RS23050
   MetaNetX MNXR27717

37. 13-methyl-tetra-decanoyl-ACPmalonyl-[acyl-carrier-protein] C-acyltransferase (decarboxylating), EC 2.3.1.41
   13-methyl-tetra-decanoyl-ACP + H+ + Malonyl-[acyl-carrier protein] → 15-methyl-3-oxo-hexa-decanoyl-ACP + acyl carrier protein + CO2  (cytosol)
   Genes: HMPREF9530_RS09940 and HMPREF9530_RS09960
   MetaNetX MNXR47566

38. 15-methyl-3-oxo-hexa-decanoyl-ACPNADP+ oxidoreductase, EC 1.1.1.100
   15-methyl-3-oxo-hexa-decanoyl-ACP + H+ + NADPH ⇌ 15-methyl-3-hydroxy-hexa-decanoyl-ACP + NADP+  (cytosol)
   Genes: HMPREF9530_RS19130 or HMPREF9530_RS12845 or HMPREF9530_RS09950
   MetaNetX MNXR27679

39. 15-methyl-3-hydroxy-hexa-decanoyl-ACP hydro-lyase, EC 4.2.1.59
   15-methyl-3-hydroxy-hexa-decanoyl-ACP → 15-methyl-trans-hexa-dec-2-enoyl-ACP + H2O  (cytosol)
   MetaNetX MNXR27680

40. 15-methyl-trans-hexa-dec-2-enoyl-ACPNAD+ oxidoreductase (A-specific), EC 1.3.1.9
   15-methyl-trans-hexa-dec-2-enoyl-ACP + H+ + NADH → 15-methyl-hexa-decanoyl-ACP + NAD+  (cytosol)
   Genes: HMPREF9530_RS23050
   MetaNetX MNXR27718

41. 12-methyl-tridecanoyl-ACPmalonyl-[acyl-carrier-protein] C-acyltransferase (decarboxylating), EC 2.3.1.41
   12-methyl-tridecanoyl-ACP + H+ + Malonyl-[acyl-carrier protein] → 14-methyl-3-oxo-pentadecanoyl-ACP + acyl carrier protein + CO2  (cytosol)
   Genes: HMPREF9530_RS09960 and HMPREF9530_RS09940
   MetaNetX MNXR47573

42. 14-methyl-3-oxo-pentadecanoyl-ACPNADP+ oxidoreductase, EC 1.1.1.100
   14-methyl-3-oxo-pentadecanoyl-ACP + H+ + NADPH ⇌ 14-methyl-3-hydroxy-pentadecanoyl-ACP + NADP+  (cytosol)
   Genes: HMPREF9530_RS12845 or HMPREF9530_RS09950 or HMPREF9530_RS19130
   MetaNetX MNXR27704

43. 2-methylpropionyl-ACPmalonyl-[acyl-carrier-protein] C-acyltransferase (decarboxylating), EC 2.3.1.41
   2-methylpropionyl-ACP,isobutyryl-ACP + H+ + Malonyl-[acyl-carrier protein] → 4-methyl-3-oxo-pentanoyl-ACP + acyl carrier protein + CO2  (cytosol)
   Genes: HMPREF9530_RS09960 and HMPREF9530_RS09940
   MetaNetX MNXR47568

44. 4-methyl-3-oxo-pentanoyl-ACPNADP+ oxidoreductase, EC 1.1.1.100
   4-methyl-3-oxo-pentanoyl-ACP + H+ + NADPH ⇌ 4-methyl-3-hydroxy-pentanoyl-ACP + NADP+  (cytosol)
   Genes: HMPREF9530_RS19130 or HMPREF9530_RS09950 or HMPREF9530_RS12845
   MetaNetX MNXR27684

45. 3-methylbutanoyl-ACPmalonyl-[acyl-carrier-protein] C-acyltransferase (decarboxylating), EC 2.3.1.41
   3-methylbutanoyl-ACP,isovaleryl-ACP + H+ + Malonyl-[acyl-carrier protein] → 5-methyl-3-oxo-hexanoyl-ACP + acyl carrier protein + CO2  (cytosol)
   Genes: HMPREF9530_RS09940 and HMPREF9530_RS09960
   MetaNetX MNXR47561

46. 5-methyl-3-oxo-hexanoyl-ACPNADP+ oxidoreductase, EC 1.1.1.100
   5-methyl-3-oxo-hexanoyl-ACP + H+ + NADPH ⇌ 5-methyl-3-hydroxy-hexanoyl-ACP + NADP+  (cytosol)
   Genes: HMPREF9530_RS12845 or HMPREF9530_RS09950 or HMPREF9530_RS19130
   MetaNetX MNXR27659

47. 5-methyl-3-hydroxy-hexanoyl-ACP hydro-lyase, EC 4.2.1.59
   5-methyl-3-hydroxy-hexanoyl-ACP → 5-methyl-trans-hex-2-enoyl-ACP + H2O  (cytosol)
   MetaNetX MNXR27660

48. 5-methyl-trans-hex-2-enoyl-ACPNAD+ oxidoreductase (A-specific), EC 1.3.1.9
   5-methyl-trans-hex-2-enoyl-ACP + H+ + NADH → 5-methyl-hexanoyl-ACP + NAD+  (cytosol)
   Genes: HMPREF9530_RS23050
   MetaNetX MNXR27713

49. 5-methyl-hexanoyl-ACPmalonyl-[acyl-carrier-protein] C-acyltransferase (decarboxylating), EC 2.3.1.41
   5-methyl-hexanoyl-ACP + H+ + Malonyl-[acyl-carrier protein] → 7-methyl-3-oxo-octanoyl-ACP + acyl carrier protein + CO2  (cytosol)
   Genes: HMPREF9530_RS09940 and HMPREF9530_RS09960
   MetaNetX MNXR47562

50. 7-methyl-3-oxo-octanoyl-ACPNADP+ oxidoreductase, EC 1.1.1.100
   7-methyl-3-oxo-octanoyl-ACP + H+ + NADPH ⇌ 7-methyl-3-hydroxy-octanoyl-ACP + NADP+  (cytosol)
   Genes: HMPREF9530_RS19130 or HMPREF9530_RS09950 or HMPREF9530_RS12845
   MetaNetX MNXR27663

51. 7-methyl-3-hydroxy-octanoyl-ACP hydro-lyase, EC 4.2.1.59
   7-methyl-3-hydroxy-octanoyl-ACP → 7-methyl-trans-oct-2-enoyl-ACP + H2O  (cytosol)
   MetaNetX MNXR27664

52. 7-methyl-trans-oct-2-enoyl-ACPNAD+ oxidoreductase (A-specific), EC 1.3.1.9
   7-methyl-trans-oct-2-enoyl-ACP + H+ + NADH → 7-methyl-octanoyl-ACP + NAD+  (cytosol)
   Genes: HMPREF9530_RS23050
   MetaNetX MNXR27714

53. 7-methyl-octanoyl-ACPmalonyl-[acyl-carrier-protein] C-acyltransferase (decarboxylating), EC 2.3.1.41
   7-methyl-octanoyl-ACP + H+ + Malonyl-[acyl-carrier protein] → 9-methyl-3-oxo-decanoyl-ACP + acyl carrier protein + CO2  (cytosol)
   Genes: HMPREF9530_RS09960 and HMPREF9530_RS09940
   MetaNetX MNXR47563

54. 9-methyl-3-oxo-decanoyl-ACPNADP+ oxidoreductase, EC 1.1.1.100
   9-methyl-3-oxo-decanoyl-ACP + H+ + NADPH ⇌ 9-methyl-3-hydroxy-decanoyl-ACP + NADP+  (cytosol)
   Genes: HMPREF9530_RS19130 or HMPREF9530_RS12845 or HMPREF9530_RS09950
   MetaNetX MNXR27667

55. 9-methyl-3-hydroxy-decanoyl-ACP hydro-lyase, EC 4.2.1.59
   9-methyl-3-hydroxy-decanoyl-ACP → 9-methyl-trans-dec-2-enoyl-ACP + H2O  (cytosol)
   MetaNetX MNXR27668

56. 9-methyl-trans-dec-2-enoyl-ACPNAD+ oxidoreductase (A-specific), EC 1.3.1.9
   9-methyl-trans-dec-2-enoyl-ACP + H+ + NADH → 9-methyl-decanoyl-ACP + NAD+  (cytosol)
   Genes: HMPREF9530_RS23050
   MetaNetX MNXR27715

57. 9-methyl-decanoyl-ACPmalonyl-[acyl-carrier-protein] C-acyltransferase (decarboxylating), EC 2.3.1.41
   9-methyl-decanoyl-ACP + H+ + Malonyl-[acyl-carrier protein] → 11-methyl-3-oxo-dodecanoyl-ACP + acyl carrier protein + CO2  (cytosol)
   Genes: HMPREF9530_RS09940 and HMPREF9530_RS09960
   MetaNetX MNXR47564

58. 11-methyl-3-oxo-dodecanoyl-ACPNADP+ oxidoreductase, EC 1.1.1.100
   11-methyl-3-oxo-dodecanoyl-ACP + H+ + NADPH ⇌ 11-methyl-3-hydroxy-dodecanoyl-ACP + NADP+  (cytosol)
   Genes: HMPREF9530_RS19130 or HMPREF9530_RS09950 or HMPREF9530_RS12845
   MetaNetX MNXR27671

59. 11-methyl-3-hydroxy-dodecanoyl-ACP hydro-lyase, EC 4.2.1.59
   11-methyl-3-hydroxy-dodecanoyl-ACP → 11-methyl-trans-dodec-2-enoyl-ACP + H2O  (cytosol)
   MetaNetX MNXR27672

60. 11-methyl-trans-dodec-2-enoyl-ACPNAD+ oxidoreductase (A-specific), EC 1.3.1.9
   11-methyl-trans-dodec-2-enoyl-ACP + H+ + NADH → 11-methyl-dodecanoyl-ACP + NAD+  (cytosol)
   Genes: HMPREF9530_RS23050
   MetaNetX MNXR27716

61. 4-methyl-3-oxo-hexanoyl-ACPmalonyl-[acyl-carrier-protein] C-acyltransferase (decarboxylating), EC 2.3.1.41
   2-methylbutanoyl-ACP,2-methylbutyryl-ACP + H+ + Malonyl-[acyl-carrier protein] → 4-methyl-3-oxo-hexanoyl-ACP + acyl carrier protein + CO2  (cytosol)
   Genes: HMPREF9530_RS09940 and HMPREF9530_RS09960
   MetaNetX MNXR47554

62. 4-methyl-3-oxo-hexanoyl-ACPNADP+ oxidoreductase, EC 1.1.1.100
   4-methyl-3-oxo-hexanoyl-ACP + H+ + NADPH ⇌ 4-methyl-3-hydroxy-hexanoyl-ACP + NADP+  (cytosol)
   Genes: HMPREF9530_RS12845 or HMPREF9530_RS09950 or HMPREF9530_RS19130
   MetaNetX MNXR27634

63. 4-methyl-3-hydroxy-hexanoyl-ACP hydro-lyase, EC 4.2.1.59
   4-methyl-3-hydroxy-hexanoyl-ACP → 4-methyl-trans-hex-2-enoyl-ACP + H2O  (cytosol)
   MetaNetX MNXR27635

64. 4-methyl-trans-hex-2-enoyl-ACPNAD+ oxidoreductase (A-specific), EC 1.3.1.9
   4-methyl-trans-hex-2-enoyl-ACP + H+ + NADH → 4-methyl-hexanoyl-ACP + NAD+  (cytosol)
   Genes: HMPREF9530_RS23050
   MetaNetX MNXR27707

65. 4-methyl-hexanoyl-ACPmalonyl-[acyl-carrier-protein] C-acyltransferase (decarboxylating), EC 2.3.1.41
   4-methyl-hexanoyl-ACP + H+ + Malonyl-[acyl-carrier protein] → 6-methyl-3-oxo-octanoyl-ACP + acyl carrier protein + CO2  (cytosol)
   Genes: HMPREF9530_RS09940 and HMPREF9530_RS09960
   MetaNetX MNXR47555

66. 6-methyl-3-oxo-octanoyl-ACPNADP+ oxidoreductase, EC 1.1.1.100
   6-methyl-3-oxo-octanoyl-ACP + H+ + NADPH ⇌ 6-methyl-3-hydroxy-octanoyl-ACP + NADP+  (cytosol)
   Genes: HMPREF9530_RS12845 or HMPREF9530_RS09950 or HMPREF9530_RS19130
   MetaNetX MNXR27638

67. 6-methyl-3-hydroxy-octanoyl-ACP hydro-lyase, EC 4.2.1.59
   6-methyl-3-hydroxy-octanoyl-ACP → 6-methyl-trans-oct-2-enoyl-ACP + H2O  (cytosol)
   MetaNetX MNXR27639

68. 6-methyl-trans-oct-2-enoyl-ACPNAD+ oxidoreductase (A-specific), EC 1.3.1.9
   6-methyl-trans-oct-2-enoyl-ACP + H+ + NADH → 6-methyl-octanoyl-ACP + NAD+  (cytosol)
   Genes: HMPREF9530_RS23050
   MetaNetX MNXR27708

69. 6-methyl-octanoyl-ACPmalonyl-[acyl-carrier-protein] C-acyltransferase (decarboxylating), EC 2.3.1.41
   6-methyl-octanoyl-ACP + H+ + Malonyl-[acyl-carrier protein] → 8-methyl-3-oxo-decanoyl-ACP + acyl carrier protein + CO2  (cytosol)
   Genes: HMPREF9530_RS09960 and HMPREF9530_RS09940
   MetaNetX MNXR47556

70. 8-methyl-3-oxo-decanoyl-ACPNADP+ oxidoreductase, EC 1.1.1.100
   8-methyl-3-oxo-decanoyl-ACP + H+ + NADPH ⇌ 8-methyl-3-hydroxy-decanoyl-ACP + NADP+  (cytosol)
   Genes: HMPREF9530_RS19130 or HMPREF9530_RS09950 or HMPREF9530_RS12845
   MetaNetX MNXR27642

71. 8-methyl-3-hydroxy-decanoyl-ACP hydro-lyase, EC 4.2.1.59
   8-methyl-3-hydroxy-decanoyl-ACP → 8-methyl-trans-dec-2-enoyl-ACP + H2O  (cytosol)
   MetaNetX MNXR27643

72. 8-methyl-trans-dec-2-enoyl-ACPNAD+ oxidoreductase (A-specific), EC 1.3.1.9
   8-methyl-trans-dec-2-enoyl-ACP + H+ + NADH → 8-methyl-decanoyl-ACP + NAD+  (cytosol)
   Genes: HMPREF9530_RS23050
   MetaNetX MNXR27709

73. 8-methyl-decanoyl-ACPmalonyl-[acyl-carrier-protein] C-acyltransferase (decarboxylating), EC 2.3.1.41
   8-methyl-decanoyl-ACP + H+ + Malonyl-[acyl-carrier protein] → 10-methyl-3-oxo-dodecanoyl-ACP + acyl carrier protein + CO2  (cytosol)
   Genes: HMPREF9530_RS09960 and HMPREF9530_RS09940
   MetaNetX MNXR47557

74. 10-methyl-3-oxo-dodecanoyl-ACPNADP+ oxidoreductase, EC 1.1.1.100
   10-methyl-3-oxo-dodecanoyl-ACP + H+ + NADPH ⇌ 10-methyl-3-hydroxy-dodecanoyl-ACP + NADP+  (cytosol)
   Genes: HMPREF9530_RS12845 or HMPREF9530_RS09950 or HMPREF9530_RS19130
   MetaNetX MNXR27646

75. 10-methyl-3-hydroxy-dodecanoyl-ACP hydro-lyase, EC 4.2.1.59
   10-methyl-3-hydroxy-dodecanoyl-ACP → 10-methyl-trans-dodec-2-enoyl-ACP + H2O  (cytosol)
   MetaNetX MNXR27647

76. 10-methyl-trans-dodec-2-enoyl-ACPNAD+ oxidoreductase (A-specific), EC 1.3.1.9
   10-methyl-trans-dodec-2-enoyl-ACP + H+ + NADH → 10-methyl-dodecanoyl-ACP + NAD+  (cytosol)
   Genes: HMPREF9530_RS23050
   MetaNetX MNXR27710

77. 4-methyl-pentanoyl-ACPmalonyl-[acyl-carrier-protein] C-acyltransferase (decarboxylating), EC 2.3.1.41
   4-methyl-pentanoyl-ACP + H+ + Malonyl-[acyl-carrier protein] → 6-methyl-3-oxo-heptanoyl-ACP + acyl carrier protein + CO2  (cytosol)
   Genes: HMPREF9530_RS09940 and HMPREF9530_RS09960
   MetaNetX MNXR47569

78. 6-methyl-3-oxo-heptanoyl-ACPNADP+ oxidoreductase, EC 1.1.1.100
   6-methyl-3-oxo-heptanoyl-ACP + H+ + NADPH ⇌ 6-methyl-3-hydroxy-heptanoyl-ACP + NADP+  (cytosol)
   Genes: HMPREF9530_RS19130 or HMPREF9530_RS09950 or HMPREF9530_RS12845
   MetaNetX MNXR27688

79. 3-oxoacyl-[acyl-carrier-protein] synthase (n-C6:0), EC 2.3.1.41
   Butyryl-ACP (n-C4:0ACP) + H+ + Malonyl-[acyl-carrier protein] → 3-Oxohexanoyl-[acyl-carrier protein] + acyl carrier protein + CO2  (cytosol)
   Genes: (HMPREF9530_RS09940 and HMPREF9530_RS09960) or HMPREF9530_RS16845
   MetaNetX MNXR81385

80. 3-oxoacyl-[acyl-carrier-protein] reductase (n-C6:0), EC 1.1.1.100
   3-Oxohexanoyl-[acyl-carrier protein] + H+ + NADPH ⇌ (R)-3-Hydroxyhexanoyl-[acyl-carrier protein] + NADP+  (cytosol)
   Genes: HMPREF9530_RS12845 or HMPREF9530_RS09950 or HMPREF9530_RS19130
   MetaNetX MNXR68190

81. 3-hydroxyacyl-[acyl-carrier-protein] dehydratase (n-C6:0), EC 4.2.1.59
   (R)-3-Hydroxyhexanoyl-[acyl-carrier protein] → H2O + trans-Hex-2-enoyl-[acyl-carrier protein]  (cytosol)
   MetaNetX MNXR68177

82. enoyl-[acyl-carrier-protein] reductase (NADH) (n-C6:0), EC 1.3.1.9
   H+ + NADH + trans-Hex-2-enoyl-[acyl-carrier protein] → Hexanoyl-ACP (n-C6:0ACP) + NAD+  (cytosol)
   Genes: HMPREF9530_RS23050
   MetaNetX MNXR68780

83. 3-oxoacyl-[acyl-carrier-protein] synthase (n-C8:0), EC 2.3.1.41
   H+ + Hexanoyl-ACP (n-C6:0ACP) + Malonyl-[acyl-carrier protein] → 3-Oxooctanoyl-[acyl-carrier protein] + acyl carrier protein + CO2  (cytosol)
   Genes: (HMPREF9530_RS09960 and HMPREF9530_RS09940) or HMPREF9530_RS16845
   MetaNetX MNXR81386

84. 3-oxoacyl-[acyl-carrier-protein] reductase (n-C8:0), EC 1.1.1.100
   3-Oxooctanoyl-[acyl-carrier protein] + H+ + NADPH ⇌ (R)-3-Hydroxyoctanoyl-[acyl-carrier protein] + NADP+  (cytosol)
   Genes: HMPREF9530_RS12845 or HMPREF9530_RS09950 or HMPREF9530_RS19130
   MetaNetX MNXR68191

85. 3-hydroxyacyl-[acyl-carrier-protein] dehydratase (n-C8:0), EC 4.2.1.59
   (R)-3-Hydroxyoctanoyl-[acyl-carrier protein] → H2O + trans-Oct-2-enoyl-[acyl-carrier protein]  (cytosol)
   MetaNetX MNXR68178

86. enoyl-[acyl-carrier-protein] reductase (NADH) (n-C8:0), EC 1.3.1.9
   H+ + NADH + trans-Oct-2-enoyl-[acyl-carrier protein] → NAD+ + Octanoyl-ACP (n-C8:0ACP)  (cytosol)
   Genes: HMPREF9530_RS23050
   MetaNetX MNXR68782

87. 6-methyl-heptanoyl-ACPmalonyl-[acyl-carrier-protein] C-acyltransferase (decarboxylating), EC 2.3.1.41
   6-methyl-heptanoyl-ACP + H+ + Malonyl-[acyl-carrier protein] → 8-methyl-3-oxo-nonanoyl-ACP + acyl carrier protein + CO2  (cytosol)
   Genes: HMPREF9530_RS09960 and HMPREF9530_RS09940
   MetaNetX MNXR47570

88. 8-methyl-3-oxo-nonanoyl-ACPNADP+ oxidoreductase, EC 1.1.1.100
   8-methyl-3-oxo-nonanoyl-ACP + H+ + NADPH ⇌ 8-methyl-3-hydroxy-nonanoyl-ACP + NADP+  (cytosol)
   Genes: HMPREF9530_RS19130 or HMPREF9530_RS09950 or HMPREF9530_RS12845
   MetaNetX MNXR27692

89. 8-methyl-nonanoyl-ACPmalonyl-[acyl-carrier-protein] C-acyltransferase (decarboxylating), EC 2.3.1.41
   8-methyl-nonanoyl-ACP + H+ + Malonyl-[acyl-carrier protein] → 10-methyl-3-oxo-undecanoyl-ACP + acyl carrier protein + CO2  (cytosol)
   Genes: HMPREF9530_RS09960 and HMPREF9530_RS09940
   MetaNetX MNXR47571

90. 10-methyl-3-oxo-undecanoyl-ACPNADP+ oxidoreductase, EC 1.1.1.100
   10-methyl-3-oxo-undecanoyl-ACP + H+ + NADPH ⇌ 10-methyl-3-hydroxy-undecanoyl-ACP + NADP+  (cytosol)
   Genes: HMPREF9530_RS12845 or HMPREF9530_RS09950 or HMPREF9530_RS19130
   MetaNetX MNXR27696

91. beta-ketoacyl-ACP synthase, EC 2.3.1.41
   Acetyl-ACP + H+ + Malonyl-[acyl-carrier protein] → acyl carrier protein + Acetoacetyl-ACP + CO2  (cytosol)
   Genes: (HMPREF9530_RS09940 and HMPREF9530_RS09960) or HMPREF9530_RS16845
   MetaNetX MNXR83172

92. 3-oxoacyl-[acyl-carrier-protein] reductase (n-C4:0), EC 1.1.1.100
   Acetoacetyl-ACP + H+ + NADPH ⇌ (3R)-3-Hydroxyacyl-[acyl-carrier protein] + NADP+  (cytosol)
   Genes: HMPREF9530_RS19130 or HMPREF9530_RS09950 or HMPREF9530_RS12845
   MetaNetX MNXR74285

93. 3-hydroxyacyl-[acyl-carrier-protein] dehydratase (n-C4:0), EC 4.2.1.59
   (3R)-3-Hydroxyacyl-[acyl-carrier protein] → But-2-enoyl-[acyl-carrier protein] + H2O  (cytosol)
   MetaNetX MNXR71008

94. enoyl-[acyl-carrier-protein] reductase (NADH) (n-C4:0), EC 1.3.1.9
   But-2-enoyl-[acyl-carrier protein] + H+ + NADH → Butyryl-ACP (n-C4:0ACP) + NAD+  (cytosol)
   Genes: HMPREF9530_RS23050

95. 12-methyl-trans-tridec-2-enoyl-ACPNAD+ oxidoreductase (A-specific), EC 1.3.1.9
   12-methyl-trans-tridec-2-enoyl-ACP + H+ + NADH → 12-methyl-tridecanoyl-ACP + NAD+  (cytosol)
   Genes: HMPREF9530_RS23050
   MetaNetX MNXR27723

96. 14-methyl-trans-pentadec-2-enoyl-ACPNAD+ oxidoreductase (A-specific), EC 1.3.1.9
   14-methyl-trans-pentadec-2-enoyl-ACP + H+ + NADH → 14-methyl-pentadecanoyl-ACP + NAD+  (cytosol)
   Genes: HMPREF9530_RS23050
   MetaNetX MNXR27724

97. 4-methyl-trans-pent-2-enoyl-ACPNAD+ oxidoreductase (A-specific), EC 1.3.1.9
   4-methyl-trans-pent-2-enoyl-ACP + H+ + NADH → 4-methyl-pentanoyl-ACP + NAD+  (cytosol)
   Genes: HMPREF9530_RS23050
   MetaNetX MNXR27719

98. 6-methyl-trans-hept-2-enoyl-ACPNAD+ oxidoreductase (A-specific), EC 1.3.1.9
   6-methyl-trans-hept-2-enoyl-ACP + H+ + NADH → 6-methyl-heptanoyl-ACP + NAD+  (cytosol)
   Genes: HMPREF9530_RS23050
   MetaNetX MNXR27720

99. 8-methyl-trans-non-2-enoyl-ACPNAD+ oxidoreductase (A-specific), EC 1.3.1.9
   8-methyl-trans-non-2-enoyl-ACP + H+ + NADH → 8-methyl-nonanoyl-ACP + NAD+  (cytosol)
   Genes: HMPREF9530_RS23050
   MetaNetX MNXR27721

100. 3-hydroxyacyl-CoA dehydratase (3-hydroxyisobutyryl-CoA), EC 4.2.1.17
   2-Methylprop-2-enoyl-CoA + H2O → (S)-3-Hydroxyisobutyryl-CoA  (cytosol)
   Genes: HMPREF9530_RS04960 or HMPREF9530_RS16750
   MetaNetX MNXR32870

101. 3-hydroxyacyl-CoA ((R)-3-hydroxybutanoyl-CoA), EC 4.2.1.55
   (R)-3-hydroxybutanoyl-CoA(4-) ⇌ crotonoyl-CoA(4-) + H2O  (cytosol)
   Genes: HMPREF9530_RS19120
   MetaNetX MNXR154

102. 3-hydroxyacyl-CoA dehydratase (3-hydroxybutanoyl-CoA), EC 4.2.1.17
   (S)-3-hydroxybutanoyl-CoA(4-) ⇌ crotonoyl-CoA(4-) + H2O  (cytosol)
   Genes: HMPREF9530_RS04960 or HMPREF9530_RS16750
   MetaNetX MNXR1863

103. 2-Methylprop-2-enoyl-CoA (2-Methylbut-2-enoyl-CoA), EC 4.2.1.17
   2-methylcrotonoyl-CoA(4-) + H2O ⇌ (2S,3S)-3-hydroxy-2-methylbutanoyl-CoA(4-)  (cytosol)
   Genes: HMPREF9530_RS04960 or HMPREF9530_RS16750
   MetaNetX MNXR1873

104. 3-hydroxyacyl-CoA dehydrogenase (2-Methylacetoacetyl-CoA), EC 1.1.1.35
   (2S,3S)-3-hydroxy-2-methylbutanoyl-CoA(4-) + NAD+ ⇌ 2-methylacetoacetyl-CoA(4-) + H+ + NADH  (cytosol)
   Genes: (unknown gene and (HMPREF9530_RS16750 or HMPREF9530_RS04960)) or (HMPREF9530_RS16750 or HMPREF9530_RS04960)
   MetaNetX MNXR2909

105. Fatty-Acid- Coenzyme A Ligase (Tetradecanoate), EC 6.2.1.3
   ATP + CoA + tetradecanoate (n-C14:0) → AMP + Diphosphate + Tetradecanoyl-CoA (n-C14:0CoA)  (cytosol)
   Genes: HMPREF9530_RS0126405 or WP_032142809.1

106. C160 Fatty Acid Activation, EC 6.2.1.3
   ATP + CoA + Hexadecanoate (n-C16:0) → AMP + Palmitoyl-CoA (n-C16:0CoA) + Diphosphate  (cytosol)
   Genes: HMPREF9530_RS0126405 or WP_032142809.1

107. Fatty-Acid- Coenzyme A Ligase (Hexadecenoate)
   ATP + CoA + Hexadecenoate (n-C16:1) ⇌ AMP + Hexadecenoyl-CoA (n-C16:1CoA) + Diphosphate  (cytosol)
   Genes: HMPREF9530_RS0126405 or WP_032142809.1
   MetaNetX MNXR99156

108. C180 Fatty Acid Activation, EC 6.2.1.3
   ATP + CoA + octadecanoate (n-C18:0) → AMP + Diphosphate + Stearoyl-CoA (n-C18:0CoA)  (cytosol)
   Genes: HMPREF9530_RS0126405 or WP_032142809.1

109. C181 Fatty Acid Activation, EC 6.2.1.3
   ATP + CoA + octadecenoate (n-C18:1) → AMP + Octadecenoyl-CoA (n-C18:1CoA) + Diphosphate  (cytosol)
   Genes: HMPREF9530_RS0126405 or WP_032142809.1

110. fatty-acid--CoA ligase (ANTEISO15), EC 6.2.1.3
   ATP + CoA + Fatty acid (Anteiso-C15:0) ⇌ fa4coa,Anteiso-C15:0 CoA Anteisopentadecanoyl-CoA + AMP + Diphosphate  (cytosol)
   Genes: WP_032142809.1 or HMPREF9530_RS0126405
   MetaNetX MNXR27602

111. fatty-acid--CoA ligase (ANTEISO17), EC 6.2.1.3
   ATP + CoA + Fatty acid (Anteiso-C17:0) ⇌ fa12coa,Anteiso-C17:0 CoA Anteisoheptadecanoyl-CoA + AMP + Diphosphate  (cytosol)
   Genes: HMPREF9530_RS0126405 or WP_032142809.1
   MetaNetX MNXR27605

112. fatty-acid--CoA ligase (ISO14), EC 6.2.1.3
   ATP + CoA + Fatty acid (Iso-C14:0) ⇌ AMP + fa1coa,Iso-C14:0 CoA Isotetradecanoyl-CoA + Diphosphate  (cytosol)
   Genes: HMPREF9530_RS0126405 or WP_032142809.1
   MetaNetX MNXR27601

113. fatty-acid--CoA ligase (ISO15), EC 6.2.1.3
   ATP + CoA + Fatty acid (Iso-C15:0) ⇌ AMP + fa3coa,Iso-C15:0 CoA Isopentadecanoyl-CoA + Diphosphate  (cytosol)
   Genes: HMPREF9530_RS0126405 or WP_032142809.1
   MetaNetX MNXR27603

114. fatty-acid--CoA ligase (ISO16), EC 6.2.1.3
   ATP + CoA + Fatty acid (iso-C16:0) ⇌ AMP + fa6coa,Iso-C16:0 CoA Isohexadecanoyl-CoA + Diphosphate  (cytosol)
   Genes: WP_032142809.1 or HMPREF9530_RS0126405
   MetaNetX MNXR27604

115. fatty-acid--CoA ligase (ISO17), EC 6.2.1.3
   ATP + CoA + Fatty acid (Iso-C17:0) ⇌ AMP + fa11coa, Iso-C17:0 CoA Isoheptadecanoyl-CoA + Diphosphate  (cytosol)
   Genes: WP_032142809.1 or HMPREF9530_RS0126405
   MetaNetX MNXR27606

116. 3-hydroxyacyl-CoA dehydrogenase (acetoacetyl-CoA), EC 1.1.1.35
   Acetoacetyl-CoA + H+ + NADH ⇌ (S)-3-hydroxybutanoyl-CoA(4-) + NAD+  (cytosol)
   Genes: (unknown gene and (HMPREF9530_RS16750 or HMPREF9530_RS04960)) or (HMPREF9530_RS04960 or HMPREF9530_RS16750)
   MetaNetX MNXR2899

117. 3-hydroxyacyl-CoA dehydrogenase (3-oxohexanoyl-CoA), EC 1.1.1.35
   3-Oxohexanoyl-CoA + H+ + NADH ⇌ (S)-3-Hydroxyhexanoyl-CoA + NAD+  (cytosol)
   Genes: ((HMPREF9530_RS16750 or HMPREF9530_RS04960) and unknown gene) or (HMPREF9530_RS16750 or HMPREF9530_RS04960)
   MetaNetX MNXR2901

118. 3-hydroxyacyl-CoA dehydrogenase (3-oxooctanoyl-CoA), EC 1.1.1.35
   3-Oxooctanoyl-CoA + H+ + NADH ⇌ (S)-3-Hydroxyoctanoyl-CoA + NAD+  (cytosol)
   Genes: ((HMPREF9530_RS04960 or HMPREF9530_RS16750) and unknown gene) or (HMPREF9530_RS04960 or HMPREF9530_RS16750)
   MetaNetX MNXR2902

119. 3-hydroxyacyl-CoA dehydratase (3-hydroxyoctanoyl-CoA), EC 4.2.1.17
   (S)-3-Hydroxyoctanoyl-CoA ⇌ H2O + trans-Oct-2-enoyl-CoA  (cytosol)
   Genes: HMPREF9530_RS16750 or HMPREF9530_RS04960
   MetaNetX MNXR1867

120. 3-hydroxyacyl-CoA dehydrogenase (3-oxodecanoyl-CoA), EC 1.1.1.35
   3-Oxodecanoyl-CoA + H+ + NADH ⇌ (S)-3-Hydroxydecanoyl-CoA + NAD+  (cytosol)
   Genes: ((HMPREF9530_RS16750 or HMPREF9530_RS04960) and unknown gene) or (HMPREF9530_RS04960 or HMPREF9530_RS16750)
   MetaNetX MNXR2903

121. 3-hydroxyacyl-CoA dehydratase (3-hydroxydecanoyl-CoA), EC 4.2.1.17
   (S)-3-Hydroxydecanoyl-CoA ⇌ trans-Dec-2-enoyl-CoA + H2O  (cytosol)
   Genes: HMPREF9530_RS16750 or HMPREF9530_RS04960
   MetaNetX MNXR1868

122. 3-hydroxyacyl-CoA dehydrogenase (3-oxododecanoyl-CoA), EC 1.1.1.35
   3-Oxododecanoyl-CoA + H+ + NADH ⇌ (S)-3-Hydroxydodecanoyl-CoA + NAD+  (cytosol)
   Genes: (unknown gene and (HMPREF9530_RS04960 or HMPREF9530_RS16750)) or (HMPREF9530_RS04960 or HMPREF9530_RS16750)
   MetaNetX MNXR2904

123. 3-hydroxyacyl-CoA dehydratase (3-hydroxydodecanoyl-CoA), EC 4.2.1.17
   (S)-3-Hydroxydodecanoyl-CoA ⇌ trans-Dodec-2-enoyl-CoA + H2O  (cytosol)
   Genes: HMPREF9530_RS04960 or HMPREF9530_RS16750
   MetaNetX MNXR1869

124. 3-hydroxyacyl-CoA dehydrogenase (3-oxotetradecanoyl-CoA), EC 1.1.1.35
   3-Oxotetradecanoyl-CoA + H+ + NADH ⇌ (S)-3-Hydroxytetradecanoyl-CoA + NAD+  (cytosol)
   Genes: (unknown gene and (HMPREF9530_RS04960 or HMPREF9530_RS16750)) or (HMPREF9530_RS16750 or HMPREF9530_RS04960)
   MetaNetX MNXR2905

125. 3-hydroxyacyl-CoA dehydratase (3-hydroxytetradecanoyl-CoA), EC 4.2.1.17
   (S)-3-Hydroxytetradecanoyl-CoA ⇌ H2O + trans-Tetradec-2-enoyl-CoA  (cytosol)
   Genes: HMPREF9530_RS04960 or HMPREF9530_RS16750
   MetaNetX MNXR1870

126. 3-hydroxyacyl-CoA dehydrogenase (3-oxohexadecanoyl-CoA), EC 1.1.1.35
   3-oxopalmitoyl-CoA(4-) + H+ + NADH ⇌ (S)-3-Hydroxyhexadecanoyl-CoA + NAD+  (cytosol)
   Genes: (unknown gene and (HMPREF9530_RS04960 or HMPREF9530_RS16750)) or (HMPREF9530_RS04960 or HMPREF9530_RS16750)
   MetaNetX MNXR2906

127. 3-hydroxyacyl-CoA dehydratase (3-hydroxyhexadecanoyl-CoA), EC 4.2.1.17
   (S)-3-Hydroxyhexadecanoyl-CoA ⇌ H2O + trans-Hexadec-2-enoyl-CoA  (cytosol)
   Genes: HMPREF9530_RS04960 or HMPREF9530_RS16750
   MetaNetX MNXR1871

128. 3-hydroxyadipyl-CoA dehydrogenase (NADH), EC 1.1.1.35
   (3S)-3-Hydroxyadipyl-CoA + NAD+ → H+ + NADH + 3-Oxoadipyl-CoA  (cytosol)
   Genes: ((HMPREF9530_RS16750 or HMPREF9530_RS04960) and unknown gene) or (HMPREF9530_RS16750 or HMPREF9530_RS04960)
   MetaNetX MNXR60328

129. Palmitoyl Coenzyme A Hydrolase
   docosanoylcoa + H2O ⇌ CoA + Behenic acid + H+  (cytosol)
   Genes: HMPREF9530_RS24265 or HMPREF9530_RS22285 or WP_000425445.1
   MetaNetX MNXR103463

130. Palmitoyl Coenzyme A Hydrolase, EC 3.1.2.2
   H2O + tetracosanoyl-CoA (n-C24:0CoA) ⇌ CoA + H+ + lignocerate  (cytosol)
   Genes: WP_000425445.1 or HMPREF9530_RS22285 or HMPREF9530_RS24265

131. RE3237
   H2O + nervonyl coenzyme A ⇌ CoA + H+ + nervonate  (cytosol)
   Genes: WP_000425445.1 or HMPREF9530_RS24265 or HMPREF9530_RS22285
   MetaNetX MNXR103843

132. RE3238
   11-cis-eicosenoyl-CoA + H2O ⇌ Eicosenoic acid + CoA + H+  (cytosol)
   Genes: HMPREF9530_RS24265 or HMPREF9530_RS22285 or WP_000425445.1
   MetaNetX MNXR103844

133. RE3239
   cis-13-docosenoyl-CoA + H2O ⇌ CoA + docosenoic acid (C22:1) + H+  (cytosol)
   Genes: WP_000425445.1 or HMPREF9530_RS24265 or HMPREF9530_RS22285
   MetaNetX MNXR103845

Genes: HMPREF9530_RS12845, HMPREF9530_RS09950, HMPREF9530_RS19130, HMPREF9530_RS09940, HMPREF9530_RS09960, HMPREF9530_RS16845, HMPREF9530_RS23050, HMPREF9530_RS04960, HMPREF9530_RS16750, HMPREF9530_RS19120, HMPREF9530_RS0126405, WP_032142809.1, HMPREF9530_RS24265, HMPREF9530_RS22285, WP_000425445.1

Subsystem: Fatty acid synthesis